Methylibium_0 (cgj-tang/MAMBO_MCMC_run): Streptomycin biosynthesis
Organism: an organism or community that the file does not name
5 reactions and 5 genes.
The model file names no subsystems; reactions are grouped by the subsystem or pathway that their identifiers have in BiGG, VMH, KEGG or MetaCyc, so a group may be only a fragment of its pathway.

reaction | equation | compartment | EC | gene rule | PMID
rxn01675_c0: dTTP:alpha-D-glucose-1-phosphate thymidylyltransferase | Glucose-1-phosphate + TTP <-> PPi + dTDPglucose | cytosol_0 | 2.7.7.24 | kb|g.1421.peg.3887 | -
rxn01997_c0: dTDPglucose 4,6-hydro-lyase | dTDPglucose -> H2O + dTDP-4-oxo-6-deoxy-D-glucose | cytosol_0 | 4.2.1.46 | kb|g.1421.peg.3575 | -
rxn02000_c0: dTDP-4-dehydro-6-deoxy-D-glucose 3,5-epimerase | dTDP-4-oxo-6-deoxy-D-glucose <-> dTDP-4-oxo-L-rhamnose | cytosol_0 | 5.1.3.13 | kb|g.1421.peg.3367 | -
rxn02003_c0: dTDP-6-deoxy-L-mannose:NADP+ 4-oxidoreductase | NADP + dTDP-rhamnose <-> NADPH + H+ + dTDP-4-oxo-L-rhamnose | cytosol_0 | 1.1.1.133 | kb|g.1421.peg.3022 | -
rxn00883_c0: 1D-myo-Inositol 3-phosphate phosphahydrolase | H2O + Inositol 3-phosphate -> Phosphate + H+ + L-Inositol | cytosol_0 | 3.1.3.25 | kb|g.1421.peg.1854 | -

Genes: kb|g.1421.peg.3887, kb|g.1421.peg.1854, kb|g.1421.peg.3575, kb|g.1421.peg.3367, kb|g.1421.peg.3022